78343.0 (lanl/friendlyNets): Thiamine metabolism
Organism: Bifidobacterium boum
10 reactions and 7 genes.
The model file names no subsystems; reactions are grouped by the subsystem or pathway that their identifiers have in BiGG, VMH, KEGG or MetaCyc, so a group may be only a fragment of its pathway.

reaction | equation | compartment | EC | gene rule | PMID
1-Deoxy-D-xylulose-5-phosphate pyruvate-lyase (carboxylating) | Pyruvate + H+ + Glyceraldehyde3-phosphate -> CO2 + 1-deoxy-D-xylulose5-phosphate | cytosol | 2.2.1.7 | KFI46215.1 | -
ATP:4-amino-5-hydroxymethyl-2-methylpyrimidine 5-phosphotransferase | Toxopyrimidine + ATP -> 4-Amino-5-phosphomethyl-2-methylpyrimidine + ADP + H+ | cytosol | 2.7.1.49 | KFI48379.1 or KFI48562.1 | -
ATP:4-amino-2-methyl-5-phosphomethylpyrimidine phosphotransferase | ATP + H+ + 4-Amino-5-phosphomethyl-2-methylpyrimidine -> 4-Amino-2-methyl-5-diphosphomethylpyrimidine + ADP | cytosol | 2.7.4.7 | KFI48379.1 or KFI48562.1 | -
2-methyl-4-amino-5-hydroxymethylpyrimidine-diphosphate:4-methyl-5-(2-phosphoethyl)-thiazole 2-methyl-4-aminopyridine-5-methenyltransferase | 4-Methyl-5--2-phosphoethyl-thiazole + 4-Amino-2-methyl-5-diphosphomethylpyrimidine -> Thiamine phosphate + PPi | cytosol | 2.5.1.3 | - | -
thiamin monophosphate phosphohydrolase | H2O + Thiamine phosphate -> Phosphate + Thiamin | cytosol | 3.1.3.-, 3.1.3.100, 3.1.3.2 | - | -
ATP:thiamine diphosphotransferase | ATP + Thiamin -> TPP + AMP + H+ | cytosol | 2.7.6.2 | KFI48445.1 | -
Thiamin hydrolase | H2O + Thiamin -> 4-Methyl-5--2-hydroxyethyl-thiazole + H+ + Toxopyrimidine | cytosol | 3.5.99.2 | KFI46317.1 | -
rxn02485 | Toxopyrimidine -> AIR | cytosol | - | - | -
thiC (gene name) | S-Adenosyl-L-methionine + AIR <-> CO + 5'-Deoxyadenosine + Formate + L-Methionine + H+ + 4-Amino-5-phosphomethyl-2-methylpyrimidine | cytosol | 4.1.99.17 | KFI48561.1 | -
ATP:4-methyl-5-(2-hydroxyethyl)-thiazole 2-phosphotransferase | ATP + 4-Methyl-5--2-hydroxyethyl-thiazole -> 4-Methyl-5--2-phosphoethyl-thiazole + ADP + H+ | cytosol | 2.7.1.50 | KFI48560.1 | -

Genes: KFI48379.1, KFI48562.1, KFI48445.1, KFI46317.1, KFI46215.1, KFI48560.1, KFI48561.1